Path2Models BMID000000142290: Fatty acid elongation
Organism: Deinococcus gobiensis (strain DSM 21396 / JCM 16679 / CGMCC 1.7299 / I-0)
20 reactions and 9 genes.
The model assigns no subsystems; reactions are grouped by the KEGG pathway of their KEGG reaction, so a group may be only a fragment of its pathway. Arrows are two-way because the pipeline did not curate directions.

reaction | equation | compartment | EC | gene rule | PMID
MNXR343_i: butanoyl-CoA:acetyl-CoA C-butanoyltransferase | CoA + 3-oxohexanoyl-CoA <=> acetyl-CoA(4-) + butanoyl-CoA | intracellular | 2.3.1.155, 2.3.1.16, 2.3.1.9 | DGo_CA1206 or DGo_CA1669 or DGo_CA2275 | -
MNXR2901_i: (S)-hydroxyhexanoyl-CoA:NAD+ oxidoreductase | H(+) + NADH(2-) + 3-oxohexanoyl-CoA <=> (S)-3-hydroxyhexanoyl-CoA + NAD(+) | intracellular | 1.1.1.211, 1.1.1.35 | DGo_CA1677 or DGo_CA2234 | -
MNXR1866_i: (S)-Hydroxyhexanoyl-CoA hydro-lyase | H2O + trans-hex-2-enoyl-CoA <=> (S)-3-hydroxyhexanoyl-CoA | intracellular | 4.2.1.-, 4.2.1.17, 4.2.1.74 | DGo_CA0171 or DGo_CA2485 | -
MNXR2902_i: (S)-hydroxyoctanoyl-CoA:NAD+ oxidoreductase | H(+) + NADH(2-) + 3-oxooctanoyl-CoA <=> (S)-3-hydroxyoctanoyl-CoA + NAD(+) | intracellular | 1.1.1.211, 1.1.1.35 | DGo_CA1677 or DGo_CA2234 | -
MNXR1867_i: (S)-Hydroxyoctanoyl-CoA hydro-lyase | H2O + trans-oct-2-enoyl-CoA <=> (S)-3-hydroxyoctanoyl-CoA | intracellular | 4.2.1.17, 4.2.1.74 | DGo_CA0171 or DGo_CA2485 | -
MNXR2903_i: (S)-hydroxydecanoyl-CoA:NAD+ oxidoreductase | H(+) + NADH(2-) + 3-oxodecanoyl-CoA <=> (S)-3-hydroxydecanoyl-CoA + NAD(+) | intracellular | 1.1.1.211, 1.1.1.35 | DGo_CA1677 or DGo_CA2234 | -
MNXR1868_i: (S)-Hydroxydecanoyl-CoA hydro-lyase | H2O + trans-dec-2-enoyl-CoA <=> (S)-3-hydroxydecanoyl-CoA | intracellular | 4.2.1.17, 4.2.1.74 | DGo_CA0171 or DGo_CA2485 | -
MNXR2904_i: (S)-3-hydroxydodecanoyl-CoA:NAD+ oxidoreductase | H(+) + NADH(2-) + 3-oxolauroyl-CoA <=> (S)-3-hydroxylauroyl-CoA + NAD(+) | intracellular | 1.1.1.211, 1.1.1.35 | DGo_CA1677 or DGo_CA2234 | -
MNXR1869_i: (S)-3-Hydroxydodecanoyl-CoA hydro-lyase | H2O + trans-dodec-2-enoyl-CoA(4-) <=> (S)-3-hydroxylauroyl-CoA | intracellular | 4.2.1.17, 4.2.1.74 | DGo_CA0171 or DGo_CA2485 | -
MNXR2905_i: (S)-3-Hydroxytetradecanoyl-CoA:NAD+ oxidoreductase | H(+) + NADH(2-) + 3-oxotetradecanoyl-CoA <=> (S)-3-hydroxytetradecanoyl-CoA + NAD(+) | intracellular | 1.1.1.211, 1.1.1.35 | DGo_CA1677 or DGo_CA2234 | -
MNXR1870_i: (S)-3-Hydroxytetradecanoyl-CoA hydro-lyase | H2O + trans-tetradec-2-enoyl-CoA <=> (S)-3-hydroxytetradecanoyl-CoA | intracellular | 4.2.1.17, 4.2.1.74 | DGo_CA0171 or DGo_CA2485 | -
MNXR2906_i: (S)-3-Hydroxyhexadecanoyl-CoA:NAD+ oxidoreductase | H(+) + NADH(2-) + 3-oxopalmitoyl-CoA(4-) <=> NAD(+) + (S)-3-hydroxypalmitoyl-CoA | intracellular | 1.1.1.211, 1.1.1.35 | DGo_CA1677 or DGo_CA2234 | -
MNXR1871_i: (S)-3-Hydroxyhexadecanoyl-CoA hydro-lyase | H2O + (E)-hexadec-2-enoyl-CoA <=> (S)-3-hydroxypalmitoyl-CoA | intracellular | 4.2.1.17, 4.2.1.74 | DGo_CA0171 or DGo_CA2485 | -
MNXR14765_i: hexadecanoyl-CoA:NADP+ trans-2-oxidoreductase | H(+) + (E)-hexadec-2-enoyl-CoA + NADPH <=> NADP(+) + palmitoyl-CoA | intracellular | 1.3.1.38, 1.3.1.8 | DGo_PA0290 | -
MNXR15513_i: trans-Tetradec-2-enoyl-CoA reductase | H(+) + NADPH + trans-tetradec-2-enoyl-CoA <=> myristoyl-CoA(4-) + NADP(+) | intracellular | 1.3.1.38, 1.3.1.8 | DGo_PA0290 | -
MNXR15466_i: trans-Dodec-2-enoyl-CoA reductase | H(+) + NADPH + trans-dodec-2-enoyl-CoA(4-) <=> lauroyl-CoA(4-) + NADP(+) | intracellular | 1.3.1.38, 1.3.1.8 | DGo_PA0290 | -
MNXR15771_i: trans-Dec-2-enoyl-CoA reductase | H(+) + trans-dec-2-enoyl-CoA + NADPH <=> decanoyl-CoA + NADP(+) | intracellular | 1.3.1.38, 1.3.1.8 | DGo_PA0290 | -
MNXR11079_i: trans-Oct-2-enoyl-CoA reductase | H(+) + NADPH + trans-oct-2-enoyl-CoA <=> octanoyl-CoA(4-) + NADP(+) | intracellular | 1.3.1.38, 1.3.1.8 | DGo_PA0290 | -
MNXR11078_i: trans-Hex-2-enoyl-CoA reductase | H(+) + NADPH + trans-hex-2-enoyl-CoA <=> NADP(+) + hexanoyl-CoA | intracellular | 1.3.1.38, 1.3.1.8 | DGo_PA0290 | -
MNXR1988_i: Palmitoyl-CoA hydrolase | H2O + palmitoyl-CoA <=> H(+) + palmitate + CoA | intracellular | 3.1.2.2, 3.1.2.22 | DGo_CA1532 | -